Porphyrin and chlorophyll metabolism in Methylocystis bryophila
Subsystem of mbry_add_from_modelseed_4 (xinlia/BuildGEM), a genome-scale metabolic model of Methylocystis bryophila. It holds 46 reactions.
The model file names no subsystems; reactions are grouped by the subsystem or pathway that their identifiers have in BiGG, VMH, KEGG or MetaCyc, so a group may be only a fragment of its pathway.

1. Uroporphyrinogen I carboxy-lyase, EC 4.1.1.37
   UroporphyrinogenI + 4 H+ -> CoproporphyrinogenI + 4 CO2  (cytosol)

2. 5-aminolevulinate hydro-lyase (adding 5-aminolevulinate and cyclizing; porphobilinogen-forming), EC 4.2.1.24
   2 5-Aminolevulinate -> 2 H2O + H+ + Porphobilinogen  (cytosol)

3. porphobilinogen:(4-[2-carboxyethyl]-3-[carboxymethyl]pyrrol-2-yl)methyltransferase (hydrolysing), EC 2.5.1.61, 4.3.1.8
   4 Porphobilinogen + H2O -> 4 NH3 + Hydroxymethylbilane  (cytosol)

4. Hydroxymethylbilane hydro-lyase(cyclizing), EC 4.2.1.75
   Hydroxymethylbilane -> H2O + UroporphyrinogenIII  (cytosol)

5. Uroporphyrinogen-III carboxy-lyase, EC 4.1.1.37
   UroporphyrinogenIII + 4 H+ -> 4 CO2 + CoproporphyrinogenIII  (cytosol)

6. coproporphyrinogen-III:S-adenosyl-L-methionine oxidoreductase(decarboxylating), EC 1.3.98.3, 1.3.99.22
   CoproporphyrinogenIII + 2 S-Adenosyl-L-methionine -> ProtoporphyrinogenIX + 2 CO2 + 2 L-Methionine + 2 5'-Deoxyadenosine  (cytosol)

7. protoporphyrinogen IX:menaquinone oxidoreductase, EC 1.3.5.3
   ProtoporphyrinogenIX + 3 mql7 -> Protoporphyrin + 3 Menaquinol  (cytosol)

8. protoheme ferro-lyase (protoporphyrin-forming), EC 4.99.1.1
   Protoporphyrin + Fe2+ -> Heme + 2 H+  (cytosol)

9. protoheme IX farnesyltransferase, EC 2.5.1.-
   Heme + Farnesyldiphosphate + H2O -> hemeO + PPi + H+  (cytosol)

10. rxn05121
   hemeO -> hemeA  (cytosol)

11. S-Adenosyl-L-methionine:uroporphyrin-III C-methyltransferase, EC 2.1.1.107
   2 S-Adenosyl-L-methionine + UroporphyrinogenIII -> Precorrin 2 + 2 S-Adenosyl-homocysteine + H+  (cytosol)

12. S-Adenosyl-L-methionine:uroporphyrin-III C-methyltransferase, EC 1.3.1.76
   NAD + Precorrin 2 -> NADH + 2 H+ + Sirohydrochlorin  (cytosol)

13. S-Adenosyl-L-methionine:precorrin-4 C20-methyltransferase, EC 2.1.1.130
   S-Adenosyl-L-methionine + Precorrin 2 -> Precorrin 3A + S-Adenosyl-homocysteine + H+  (cytosol)

14. precorrin-3A,NADH:oxygen oxidoreductase (20-hydroxylating), EC 1.14.13.83
   NADH + O2 + 2 H+ + Precorrin 3A -> Precorrin 3B + H2O + NAD  (cytosol)

15. S-Adenosyl-L-methionine:precorrin-3B C17-methyltransferase, EC 2.1.1.131
   S-Adenosyl-L-methionine + Precorrin 3B -> Precorrin 4 + S-Adenosyl-homocysteine + 2 H+  (cytosol)

16. S-adenosyl-L-methionine:precorrin-4 C11 methyltransferase, EC 2.1.1.133
   S-Adenosyl-L-methionine + Precorrin 4 -> Precorrin 5 + S-Adenosyl-homocysteine + H+  (cytosol)

17. Precorrin 5 <=> Precorrin 6X, EC 2.1.1.152
   H2O + S-Adenosyl-L-methionine + Precorrin 5 -> Precorrin 6A + S-Adenosyl-homocysteine + Acetate + 2 H+  (cytosol)

18. (S)-4-Amino-5-oxopentanoate 4,5-aminomutase, EC 5.4.3.8
   5-Aminolevulinate -> L-Glutamate1-semialdehyde  (cytosol)

19. S-Adenosyl-L-methionine:uroporphyrin-III C-methyltransferase, EC 4.99.1.4
   Siroheme + 2 H+ -> Sirohydrochlorin + Fe2+  (cytosol)

20. Fe(II):oxygen oxidoreductase, EC 1.16.3.1
   O2 + 4 H+ + 4 Fe2+ -> 4 fe3 + 2 H2O  (cytosol)

21. S-adenosyl-L-methionine:cobalt-factor-II C20-methyltransferase, EC 2.1.1.151
   Cobalt-precorrin 2 + S-Adenosyl-L-methionine -> Cobalt-factor III + S-Adenosyl-homocysteine + H+  (cytosol)

22. cobalt-precorrin-4 methyltransferase, EC 2.1.1.133
   Cobalt-precorrin 4 + S-Adenosyl-L-methionine -> Cobalt-precorrin 5 + S-Adenosyl-homocysteine  (cytosol)

23. cobalt-precorrin 5A acylhydrolase, EC 3.7.1.12
   H2O + Cobalt-precorrin 5 -> Cobalt-precorrin 5B + H+ + Acetaldehyde  (cytosol)

24. S-adenosyl-L-methionine:cobalt-precorrin-5B (C1)-methyltransferase, EC 2.1.1.195
   S-Adenosyl-L-methionine + Cobalt-precorrin 5B -> S-Adenosyl-homocysteine + H+ + Cobalt-precorrin 6  (cytosol)

25. precorrin-6A reductase, EC 1.3.1.54
   Cobalt-precorrin 6 + NADPH + 2 H+ -> Cobalt-precorrin 6B + NADP  (cytosol)

26. rxn07588, EC 2.1.1.-, 2.1.1.132
   S-Adenosyl-L-methionine + Cobalt-precorrin 6B -> S-Adenosyl-homocysteine + Cobalt-precorrin 7  (cytosol)

27. S-adenosyl-L-methionine:precorrin-7 C15-methyltransferase (C-12-decarboxylating), EC 2.1.1.196
   Cobalt-precorrin 7 + S-Adenosyl-L-methionine -> Cobalt-precorrin 8 + CO2 + S-Adenosyl-homocysteine + H+  (cytosol)

28. precorrin-8X methylmutase, EC 5.4.1.2, 5.4.99.60
   Cobalt-precorrin 8 -> Cobyrinate + H+  (cytosol)

29. cobyrinate:L-glutamine amido-ligase (ADP-forming), EC 6.3.5.11
   2 H2O + 2 ATP + 2 L-Glutamine + Cobyrinate -> 2 ADP + 2 Phosphate + 2 L-Glutamate + 2 H+ + Cob(II)yrinate diamide  (cytosol)

30. L-Glutamate:tRNA(Glu) ligase (AMP-forming), EC 6.1.1.17, 6.1.1.24
   tRNA-Glu + ATP + L-Glutamate -> L-Glutamyl-tRNA-Glu + PPi + AMP + H+  (cytosol)

31. precorrin-6Y:NADP+ oxidoreductase, EC 1.3.1.54
   Precorrin 6B + NADP -> NADPH + H+ + Precorrin 6A  (cytosol)

32. ATP:cob(I)yrinic acid-a,c-diamide Cobeta-adenosyltransferase, EC 2.5.1.17
   Cob(I)yrinate diamide + ATP -> Adenosyl cobyrinate diamide + Triphosphate  (cytosol)

33. adenosylcobyric acid synthase (glutamine-hydrolysing), EC 6.3.5.10
   4 H2O + 4 ATP + 4 L-Glutamine + Adenosyl cobyrinate diamide -> Adenosylcobyric acid + 4 ADP + 4 Phosphate + 4 L-Glutamate + 4 H+  (cytosol)

34. adenosylcobyric acid:(R)-1-aminopropan-2-ol ligase (ADP-forming), EC 6.3.1.10
   1-Aminopropan-2-ol + ATP + Adenosylcobyric acid -> ADP + Phosphate + H+ + Adenosyl cobinamide  (cytosol)

35. Adenosyl cobinamide kinase, EC 2.7.1.156
   ATP + Adenosyl cobinamide -> Adenosyl cobinamide phosphate + ADP + H+  (cytosol)

36. Adenosyl cobinamide phosphate guanyltransferase, EC 2.7.7.62
   GTP + Adenosyl cobinamide phosphate -> Adenosylcobinamide-GDP + PPi  (cytosol)

37. Adenosylcobalamin 5'-phosphate synthase, EC 2.7.8.26
   alpha-Ribazole + Adenosylcobinamide-GDP -> H+ + GMP + Calomide  (cytosol)

38. rxn04413, EC 2.7.1.156
   GTP + Adenosyl cobinamide -> GDP + H+ + Adenosyl cobinamide phosphate  (cytosol)

39. adenosylcobyric acid:(R)-1-aminopropan-2-yl phosphate ligase, EC 6.3.1.10
   (R)-1-Aminopropan-2-yl phosphate + ATP + Adenosylcobyric acid -> ADP + Phosphate + H+ + Adenosyl cobinamide phosphate  (cytosol)

40. ATP:cobinamide Cobeta-adenosyltransferase, EC 2.5.1.17
   Cobinamide + ATP -> Adenosyl cobinamide + Triphosphate  (cytosol)

41. ATP:cob(I)alamin Co-beta-adenosyltransferase, EC 2.5.1.17
   Cbl + ATP -> Calomide + Triphosphate  (cytosol)

42. Nicotinate-nucleotide:dimethylbenzimidazole phospho-D-ribosyltransferase, EC 2.4.2.21
   Nicotinate ribonucleotide + Dimethylbenzimidazole -> alpha-Ribazole 5'-phosphate + H+ + Niacin  (cytosol)

43. S-Adenosyl-L-methionine:1-precorrin-6Y C5,15-methyltransferase (C-12-decarboxylating), EC 2.1.1.132
   2 S-Adenosyl-L-methionine + Precorrin 6B -> CO2 + 2 S-Adenosyl-homocysteine + 2 H+ + Precorrin 8  (cytosol)

44. Precorrin 8X 11,12-methylmutase, EC 5.4.1.2, 5.4.99.61
   Precorrin 8 + 3 H+ -> Hydrogenobyrinate  (cytosol)

45. rxn06887, EC 6.3.5.9
   2 H2O + 2 ATP + 2 L-Glutamine + Hydrogenobyrinate -> Hydrogenobyrinate diamide + 2 ADP + 2 Phosphate + 2 L-Glutamate + 2 H+  (cytosol)

46. hydrogenobyrinic-acid-a,c-diamide:cobalt cobalt-ligase (ADP-forming), EC 6.6.1.2
   Co2+ + H2O + ATP + Hydrogenobyrinate diamide -> Cob(II)yrinate diamide + ADP + Phosphate + 5 H+  (cytosol)